One subsystem of AGORA2 Streptococcus pneumoniae GA54354, a genome-scale metabolic model of Streptococcus pneumoniae GA54354, version 2.01: 3 reactions and 2 genes.

reaction | equation | compartment | EC | gene rule | PMID
Dimethylallyltranstransferase | Dimethylallyl diphosphate + Isopentenyl diphosphate => Geranyl diphosphate + Diphosphate | cytosol | 2.5.1.1 | unknown genes and CN62_RS08790 and unknown gene | -
Geranyltranstransferase | Geranyl diphosphate + Isopentenyl diphosphate => Farnesyl diphosphate + Diphosphate | cytosol | 2.5.1.10 | unknown genes and CN62_RS08790 and unknown gene | -
Farnesyltranstransferase (Trans, Trans, Cis-Geranylgeranyl Diphosphate-Generating) | Farnesyl diphosphate + Isopentenyl diphosphate => Diphosphate + trans,trans,cis-Geranylgeranyl diphosphate | cytosol | 2.5.1.- | CN62_RS04700 | -

Subsystem: Cholesterol metabolism